# Cardiolipin Biosynthesis CL(16:0/16:0/16:1(8Z)/16:0) (SMP0205896)

Organism: Homo sapiens
Category: Metabolite Pathway / Metabolic

## Summary
Cardiolipin (CL) is an important component of the inner mitochondrial membrane where it constitutes about 20% of the total lipid composition. It is essential for the optimal function of numerous enzymes that are involved in mitochondrial energy metabolism (Wikipedia). Cardiolipin biosynthesis occurs mainly in the mitochondria, but there also exists an alternative synthesis route for CDP-diacylglycerol that takes place in the endoplasmic reticulum. This second route may supplement this pathway. All membrane-localized enzymes are coloured dark green in the image. First, dihydroxyacetone phosphate (or glycerone phosphate) from glycolysis is used by the cytosolic enzyme glycerol-3-phosphate dehydrogenase [NAD(+)] to synthesize sn-glycerol 3-phosphate. Second, the mitochondrial outer membrane enzyme glycerol-3-phosphate acyltransferase esterifies an acyl-group to the sn-1 position of sn-glycerol 3-phosphate to form 1-acyl-sn-glycerol 3-phosphate (lysophosphatidic acid or LPA). Third, the enzyme 1-acyl-sn-glycerol-3-phosphate acyltransferase converts LPA into phosphatidic acid (PA or 1,2-diacyl-sn-glycerol 3-phosphate) by esterifying an acyl-group to the sn-2 position of the glycerol backbone. PA is then transferred to the inner mitochondrial membrane to continue cardiolipin synthesis. Fourth, magnesium-dependent phosphatidate cytidylyltransferase catalyzes the conversion of PA into CDP-diacylglycerol. Fifth, CDP-diacylglycerol--glycerol-3-phosphate 3-phosphatidyltransferase synthesizes phosphatidylglycerophosphate (PGP). Sixth, phosphatidylglycerophosphatase and protein-tyrosine phosphatase dephosphorylates PGP to form phosphatidylglycerol (PG). Last, cardiolipin synthase catalyzes the synthesis of cardiolipin by transferring a phosphatidyl group from a second CDP-diacylglycerol to PG. It requires a divalent metal cation cofactor.

## References
PMID 16678169, PMID 21173190, PMID 22409430, PMID 16460752, PMID 24549054, PMID 7772607, PMID 14702039, PMID 17974005